# Metabolic pathways - Saccharolobus solfataricus SARC-B (part 2 of 5)
KEGG pathway ssol01100
Organism: Saccharolobus solfataricus SARC-B (Prokaryotes > Archaea > Thermoproteota > Saccharolobus)
Genes are placed on KEGG's reference pathway by orthology. The organism may not use every step.

UDP-GalNAc biosynthesis, Fru-6P => UDP-GalNAc (module M01002, complete in this genome)
Step 4: alpha-D-Galactosamine 1-phosphate <=> N-Acetyl-alpha-D-galactosamine 1-phosphate. Acetyl-CoA + alpha-D-Galactosamine 1-phosphate <=> CoA + N-Acetyl-alpha-D-galactosamine 1-phosphate (R12242, EC 2.3.1.276). Catalysed by UDP-N-acetylglucosamine diphosphorylase / glucose-1-phosphate thymidylyltransferase / UDP-N-acetylgalactosamine diphosphorylase / glucosamine-1-phosphate N-acetyltransferase / galactosamine-1-phosphate N-acetyltransferase: SULB_1828.
Step 5: N-Acetyl-alpha-D-galactosamine 1-phosphate <=> UDP-N-acetyl-D-galactosamine. UTP + N-Acetyl-alpha-D-galactosamine 1-phosphate <=> Diphosphate + UDP-N-acetyl-D-galactosamine (R10183, EC 2.7.7.83). Catalysed by UDP-N-acetylglucosamine diphosphorylase / glucose-1-phosphate thymidylyltransferase / UDP-N-acetylgalactosamine diphosphorylase / glucosamine-1-phosphate N-acetyltransferase / galactosamine-1-phosphate N-acetyltransferase: SULB_1828.

Adenine ribonucleotide biosynthesis, IMP => ADP,ATP (module M00049, complete in this genome)
Step 1: IMP <=> N6-(1,2-Dicarboxyethyl)-AMP. GTP + IMP + L-Aspartate <=> GDP + Orthophosphate + N6-(1,2-Dicarboxyethyl)-AMP (R01135, EC 6.3.4.4). Catalysed by adenylosuccinate synthase: SULB_1261.
Step 2: N6-(1,2-Dicarboxyethyl)-AMP <=> AMP. N6-(1,2-Dicarboxyethyl)-AMP <=> Fumarate + AMP (R01083, EC 4.3.2.2). Catalysed by adenylosuccinate lyase: SULB_1258.
Step 3: AMP <=> ADP. ATP + AMP <=> 2 ADP (R00127, EC 2.7.4.3). Catalysed by adenylate kinase: SULB_1781; adenylate kinase: SULB_1485.
Step 4: ADP <=> ATP. ATP + NDP <=> ADP + Nucleoside triphosphate (R00331, EC 2.7.4.6). Catalysed by nucleoside-diphosphate kinase: SULB_1248.

Glycine cleavage system (module M00621, complete in this genome)
Step 1: Glycine + Lipoylprotein <=> [Protein]-S8-aminomethyldihydrolipoyllysine + CO2 (R03425, EC 1.4.4.2). Catalysed by glycine cleavage system P protein (glycine dehydrogenase) subunit 1: SULB_1931; glycine cleavage system P protein (glycine dehydrogenase) subunit 2: SULB_1930.
Step 2: [Protein]-S8-aminomethyldihydrolipoyllysine + Tetrahydrofolate <=> Dihydrolipoylprotein + 5,10-Methylenetetrahydrofolate + Ammonia (R04125, EC 2.1.2.10). Catalysed by glycine cleavage system T protein (aminomethyltransferase): gcvT (SULB_1932).
Step 3: Dihydrolipoylprotein <=> Lipoylprotein. Dihydrolipoylprotein + NAD+ <=> Lipoylprotein + NADH + H+ (R03815, EC 1.8.1.4). Catalysed by dihydrolipoyl dehydrogenase: SULB_0366, SULB_2127, SULB_2390, SULB_2421.
Step 4: From the substrate of step 2: Glycine + Tetrahydrofolate <=> Ammonia + 5,10-Methylenetetrahydrofolate. Glycine + Tetrahydrofolate + NAD+ <=> 5,10-Methylenetetrahydrofolate + Ammonia + CO2 + NADH + H+ (R01221, EC 1.4.1.27). Catalysed by glycine cleavage system P protein (glycine dehydrogenase) subunit 1: SULB_1931; glycine cleavage system P protein (glycine dehydrogenase) subunit 2: SULB_1930; dihydrolipoyl dehydrogenase: SULB_0366, SULB_2127, SULB_2390, SULB_2421; glycine cleavage system T protein (aminomethyltransferase): gcvT; glycine cleavage system H protein: gcvH (SULB_1933), SULB_2068, SULB_2111.

Leucine biosynthesis, 2-oxoisovalerate => 2-oxoisocaproate (module M00432, complete in this genome)
Step 1: 3-Methyl-2-oxobutanoic acid + Acetyl-CoA <=> alpha-Isopropylmalate. alpha-Isopropylmalate + CoA <=> Acetyl-CoA + 3-Methyl-2-oxobutanoic acid + H2O (R01213, EC 2.3.3.13). Catalysed by 2-isopropylmalate synthase: SULB_0207, SULB_1140, lysS (SULB_1990).
Step 2: alpha-Isopropylmalate => (2R,3S)-3-Isopropylmalate. alpha-Isopropylmalate <=> 2-Isopropylmaleate + H2O (R03968, EC 4.2.1.33). Catalysed by 3-isopropylmalate/(R)-2-methylmalate dehydratase large subunit: SULB_0266; 3-isopropylmalate/(R)-2-methylmalate dehydratase small subunit: SULB_0265. Then: (2R,3S)-3-Isopropylmalate <=> 2-Isopropylmaleate + H2O (R04001, EC 4.2.1.33). Catalysed by 3-isopropylmalate/(R)-2-methylmalate dehydratase large subunit: SULB_0266; 3-isopropylmalate/(R)-2-methylmalate dehydratase small subunit: SULB_0265.
Step 3: (2R,3S)-3-Isopropylmalate <=> 4-Methyl-2-oxopentanoate. (2R,3S)-3-Isopropylmalate + NAD+ <=> (2S)-2-Isopropyl-3-oxosuccinate + NADH + H+ (R04426, EC 1.1.1.85). Catalysed by 3-isopropylmalate dehydrogenase: SULB_1808. Then: 4-Methyl-2-oxopentanoate + CO2 <=> (2S)-2-Isopropyl-3-oxosuccinate (R01652). Non-enzymatic.

dTDP-L-Rha biosynthesis, Glc-1P => dTDP-L-Rha (module M00793, complete in this genome)
Step 1: D-Glucose 1-phosphate <=> dTDP-glucose. dTTP + D-Glucose 1-phosphate <=> Diphosphate + dTDP-glucose (R02328, EC 2.7.7.24). Catalysed by glucose-1-phosphate thymidylyltransferase: SULB_1399, SULB_2534; UDP-N-acetylglucosamine diphosphorylase / glucose-1-phosphate thymidylyltransferase / UDP-N-acetylgalactosamine diphosphorylase / glucosamine-1-phosphate N-acetyltransferase / galactosamine-1-phosphate N-acetyltransferase: SULB_1828.
Step 2: dTDP-glucose <=> dTDP-4-oxo-6-deoxy-D-glucose. dTDP-glucose <=> dTDP-4-oxo-6-deoxy-D-glucose + H2O (R06513, EC 4.2.1.46). Catalysed by dTDP-glucose 4,6-dehydratase: SULB_2535, SULB_2570.
Step 3: dTDP-4-oxo-6-deoxy-D-glucose <=> dTDP-4-dehydro-beta-L-rhamnose (R06514, EC 5.1.3.13). Catalysed by dTDP-4-dehydrorhamnose 3,5-epimerase: rfbC (SULB_2532), rfbC (SULB_2751).
Step 4: dTDP-4-dehydro-beta-L-rhamnose <=> dTDP-L-rhamnose. dTDP-L-rhamnose + NADP+ <=> dTDP-4-dehydro-beta-L-rhamnose + NADPH + H+ (R02777, EC 1.1.1.133). Catalysed by dTDP-4-dehydrorhamnose reductase: rfbD (SULB_2533), SULB_2900.

UDP-GlcNAc biosynthesis, prokaryotes, Fru-6P => UDP-GlcNAc (module M00909, complete in this genome)
Step 1: D-Fructose 6-phosphate <=> D-Glucosamine 6-phosphate. Reaction R00768 (glmS), as in step 1 of module M01002.
Step 2: D-Glucosamine 6-phosphate <=> alpha-D-Glucosamine 1-phosphate. alpha-D-Glucosamine 1-phosphate <=> D-Glucosamine 6-phosphate (R02060, EC 5.4.2.10). Catalysed by phosphogalactosamine/phosphoglucosamine mutase: glmM.
Step 3: alpha-D-Glucosamine 1-phosphate <=> N-Acetyl-alpha-D-glucosamine 1-phosphate. Acetyl-CoA + alpha-D-Glucosamine 1-phosphate <=> CoA + N-Acetyl-alpha-D-glucosamine 1-phosphate (R05332, EC 2.3.1.157). Catalysed by UDP-N-acetylglucosamine diphosphorylase / glucose-1-phosphate thymidylyltransferase / UDP-N-acetylgalactosamine diphosphorylase / glucosamine-1-phosphate N-acetyltransferase / galactosamine-1-phosphate N-acetyltransferase: SULB_1828.
Step 4: N-Acetyl-alpha-D-glucosamine 1-phosphate <=> UDP-N-acetyl-alpha-D-glucosamine. UTP + N-Acetyl-alpha-D-glucosamine 1-phosphate <=> Diphosphate + UDP-N-acetyl-alpha-D-glucosamine (R00416, EC 2.7.7.23). Catalysed by UDP-N-acetylglucosamine diphosphorylase / glucose-1-phosphate thymidylyltransferase / UDP-N-acetylgalactosamine diphosphorylase / glucosamine-1-phosphate N-acetyltransferase / galactosamine-1-phosphate N-acetyltransferase: SULB_1828.

C10-C20 isoprenoid biosynthesis, bacteria (module M00364, complete in this genome)
Step 1: Dimethylallyl diphosphate + Isopentenyl diphosphate <=> Geranyl diphosphate. Dimethylallyl diphosphate + Isopentenyl diphosphate <=> Diphosphate + Geranyl diphosphate (R01658, EC 2.5.1.1). Catalysed by geranylgeranyl diphosphate synthase, type I: SULB_1080.
Step 2: Geranyl diphosphate + Isopentenyl diphosphate <=> trans,trans-Farnesyl diphosphate. Geranyl diphosphate + Isopentenyl diphosphate <=> Diphosphate + trans,trans-Farnesyl diphosphate (R02003, EC 2.5.1.10). Catalysed by geranylgeranyl diphosphate synthase, type I: SULB_1080.
Step 3: trans,trans-Farnesyl diphosphate + Isopentenyl diphosphate <=> Geranylgeranyl diphosphate. trans,trans-Farnesyl diphosphate + Isopentenyl diphosphate <=> Diphosphate + Geranylgeranyl diphosphate (R02061, EC 2.5.1.29). Catalysed by geranylgeranyl diphosphate synthase, type I: SULB_1080.

Pentose phosphate pathway, archaea, fructose-6P => ribose-5P (module M00580, complete in this genome)
Step 1: D-Fructose 6-phosphate <=> D-arabino-Hex-3-ulose 6-phosphate. D-arabino-Hex-3-ulose 6-phosphate <=> D-Fructose 6-phosphate (R05339, EC 5.3.1.27). Catalysed by 6-phospho-3-hexuloisomerase: hxlB (SULB_1167).
Step 2: D-arabino-Hex-3-ulose 6-phosphate <=> D-Ribulose 5-phosphate. D-Ribulose 5-phosphate + Formaldehyde <=> D-arabino-Hex-3-ulose 6-phosphate (R05338, EC 4.1.2.43). Catalysed by 3-hexulose-6-phosphate synthase: SULB_1221.
Step 3: D-Ribulose 5-phosphate <=> D-Ribose 5-phosphate. D-Ribose 5-phosphate <=> D-Ribulose 5-phosphate (R01056, EC 5.3.1.6). Catalysed by ribose 5-phosphate isomerase A: rpiA (SULB_03430).

Pyruvate oxidation, pyruvate => acetyl-CoA (module M00307, complete in this genome)
Step 1: Pyruvate + Thiamin diphosphate => 2-(alpha-Hydroxyethyl)thiamine diphosphate. Pyruvate + Thiamin diphosphate <=> 2-(alpha-Hydroxyethyl)thiamine diphosphate + CO2 (R00014, EC 2.2.1.6). Catalysed by acetolactate synthase I/II/III large subunit: SULB_0982, SULB_1672.
Step 2: 2-(alpha-Hydroxyethyl)thiamine diphosphate + Enzyme N6-(lipoyl)lysine => [Dihydrolipoyllysine-residue acetyltransferase] S-acetyldihydrolipoyllysine + Thiamin diphosphate. Reaction R03270. No gene is listed for this step.
Step 3: [Dihydrolipoyllysine-residue acetyltransferase] S-acetyldihydrolipoyllysine => Acetyl-CoA + Enzyme N6-(dihydrolipoyl)lysine. Acetyl-CoA + Enzyme N6-(dihydrolipoyl)lysine <=> CoA + [Dihydrolipoyllysine-residue acetyltransferase] S-acetyldihydrolipoyllysine (R02569, EC 2.3.1.12). Catalysed by pyruvate dehydrogenase E2 component (dihydrolipoyllysine-residue acetyltransferase): SULB_2394.
* Alternative to steps 1-3: Pyruvate <=> Acetyl-CoA. Pyruvate + CoA + NAD+ <=> Acetyl-CoA + CO2 + NADH + H+ (R00209, EC 1.2.1.104). Catalysed by dihydrolipoyl dehydrogenase: SULB_0366, SULB_2127, SULB_2390, SULB_2421; pyruvate dehydrogenase E2 component (dihydrolipoyllysine-residue acetyltransferase): SULB_2394. Alternatively: 2 Reduced ferredoxin + Acetyl-CoA + CO2 + 2 H+ <=> 2 Oxidized ferredoxin + Pyruvate + CoA (R01196, EC 1.2.7.1, 1.2.7.11). Catalysed by pyruvate ferredoxin oxidoreductase alpha subunit: SULB_0561, SULB_2870; pyruvate ferredoxin oxidoreductase beta subunit: SULB_0560, SULB_2206, SULB_2871; pyruvate ferredoxin oxidoreductase delta subunit: SULB_0562, SULB_2208, SULB_2869; pyruvate ferredoxin oxidoreductase gamma subunit: SULB_0563, SULB_2209; 2-oxoglutarate/2-oxoacid ferredoxin oxidoreductase subunit alpha: SULB_0625; 2-oxoglutarate/2-oxoacid ferredoxin oxidoreductase subunit beta: SULB_0626.
Step 4: Enzyme N6-(dihydrolipoyl)lysine <=> Enzyme N6-(lipoyl)lysine. Reaction R07618 (SULB_0366, SULB_2127, SULB_2390, SULB_2421), as in step 6 of module M00009.

Arginine biosynthesis, ornithine => arginine (module M00844, complete in this genome)
Step 1: Carbamoyl phosphate + L-Ornithine <=> L-Citrulline. Carbamoyl phosphate + L-Ornithine <=> Orthophosphate + L-Citrulline (R01398, EC 2.1.3.3). Catalysed by ornithine carbamoyltransferase: argF (SULB_1890).
Step 2: L-Citrulline + L-Aspartate <=> N-(L-Arginino)succinate. ATP + L-Citrulline + L-Aspartate <=> AMP + Diphosphate + N-(L-Arginino)succinate (R01954, EC 6.3.4.5). Catalysed by argininosuccinate synthase: SULB_1729.
Step 3: N-(L-Arginino)succinate <=> L-Arginine + Fumarate. N-(L-Arginino)succinate <=> Fumarate + L-Arginine (R01086, EC 4.3.2.1). Catalysed by argininosuccinate lyase: argH (SULB_1730).

GDP-Man biosynthesis, Fru-6P => GDP-Man (module M01000, complete in this genome)
Step 1: D-Fructose 6-phosphate <=> D-Mannose 6-phosphate. D-Mannose 6-phosphate <=> D-Fructose 6-phosphate (R00772, EC 5.3.1.8). Catalysed by glucose/mannose-6-phosphate isomerase: SULB_0095.
Step 2: D-Mannose 6-phosphate <=> D-Mannose 1-phosphate (R01818, EC 5.4.2.8). Catalysed by phosphomannomutase / phosphoglucomutase: glmM.
Step 3: D-Mannose 1-phosphate <=> GDP-mannose. GTP + D-Mannose 1-phosphate <=> Diphosphate + GDP-mannose (R00885, EC 2.7.7.13). Catalysed by mannose-1-phosphate guanylyltransferase: SULB_1337.

beta-Oxidation (module M00087, partly present)
Step 1: Palmitoyl-CoA <=> trans-Hexadec-2-enoyl-CoA. Palmitoyl-CoA + FAD <=> trans-Hexadec-2-enoyl-CoA + FADH2 (R01279, EC 1.3.8.7). Catalysed by acyl-CoA dehydrogenase: SULB_0921.
Step 2: trans-Hexadec-2-enoyl-CoA <=> (S)-3-Hydroxyhexadecanoyl-CoA. (S)-3-Hydroxyhexadecanoyl-CoA <=> trans-Hexadec-2-enoyl-CoA + H2O (R04738, EC 4.2.1.17). Catalysed by enoyl-CoA hydratase: SULB_0430.
Step 3: (S)-3-Hydroxyhexadecanoyl-CoA <=> 3-Oxopalmitoyl-CoA. Reaction R04737. No gene is listed for this step.
Step 4: 3-Oxopalmitoyl-CoA <=> Tetradecanoyl-CoA + Acetyl-CoA. Tetradecanoyl-CoA + Acetyl-CoA <=> CoA + 3-Oxopalmitoyl-CoA (R03991, EC 2.3.1.16). Catalysed by acetyl-CoA acyltransferase: SULB_0301.
Step 5: Tetradecanoyl-CoA <=> trans-Tetradec-2-enoyl-CoA. Tetradecanoyl-CoA + FAD <=> trans-Tetradec-2-enoyl-CoA + FADH2 (R03990, EC 1.3.8.7). Catalysed by acyl-CoA dehydrogenase: SULB_0921.
Step 6: trans-Tetradec-2-enoyl-CoA <=> (S)-3-Hydroxytetradecanoyl-CoA. (S)-3-Hydroxytetradecanoyl-CoA <=> trans-Tetradec-2-enoyl-CoA + H2O (R04740, EC 4.2.1.17). Catalysed by enoyl-CoA hydratase: SULB_0430.
Step 7: (S)-3-Hydroxytetradecanoyl-CoA <=> 3-Oxotetradecanoyl-CoA. Reaction R04739. No gene is listed for this step.
Step 8: 3-Oxotetradecanoyl-CoA <=> Lauroyl-CoA + Acetyl-CoA. Lauroyl-CoA + Acetyl-CoA <=> CoA + 3-Oxotetradecanoyl-CoA (R03858, EC 2.3.1.16). Catalysed by acetyl-CoA acyltransferase: SULB_0301.
Step 9: Lauroyl-CoA <=> 2-trans-Dodecenoyl-CoA. Lauroyl-CoA + FAD <=> 2-trans-Dodecenoyl-CoA + FADH2 (R03857, EC 1.3.8.7). Catalysed by acyl-CoA dehydrogenase: SULB_0921.
Step 10: 2-trans-Dodecenoyl-CoA <=> (S)-3-Hydroxydodecanoyl-CoA. (S)-3-Hydroxydodecanoyl-CoA <=> 2-trans-Dodecenoyl-CoA + H2O (R04170, EC 4.2.1.17). Catalysed by enoyl-CoA hydratase: SULB_0430.
Step 11: (S)-3-Hydroxydodecanoyl-CoA <=> 3-Oxododecanoyl-CoA. Reaction R04741. No gene is listed for this step.
Step 12: 3-Oxododecanoyl-CoA <=> Decanoyl-CoA + Acetyl-CoA. Decanoyl-CoA + Acetyl-CoA <=> CoA + 3-Oxododecanoyl-CoA (R04742, EC 2.3.1.16). Catalysed by acetyl-CoA acyltransferase: SULB_0301.
Step 13: Decanoyl-CoA <=> trans-Dec-2-enoyl-CoA. Decanoyl-CoA + FAD <=> trans-Dec-2-enoyl-CoA + FADH2 (R04754, EC 1.3.8.7). Catalysed by acyl-CoA dehydrogenase: SULB_0921.
Step 14: trans-Dec-2-enoyl-CoA <=> (S)-Hydroxydecanoyl-CoA. (S)-Hydroxydecanoyl-CoA <=> trans-Dec-2-enoyl-CoA + H2O (R04744, EC 4.2.1.17). Catalysed by enoyl-CoA hydratase: SULB_0430.
Step 15: (S)-Hydroxydecanoyl-CoA <=> 3-Oxodecanoyl-CoA. Reaction R04743. No gene is listed for this step.
Step 16: 3-Oxodecanoyl-CoA <=> Octanoyl-CoA + Acetyl-CoA. Octanoyl-CoA + Acetyl-CoA <=> CoA + 3-Oxodecanoyl-CoA (R03778, EC 2.3.1.16). Catalysed by acetyl-CoA acyltransferase: SULB_0301.
Step 17: Octanoyl-CoA <=> trans-Oct-2-enoyl-CoA. Octanoyl-CoA + FAD <=> trans-Oct-2-enoyl-CoA + FADH2 (R03777, EC 1.3.8.7). Catalysed by acyl-CoA dehydrogenase: SULB_0921.
Step 18: trans-Oct-2-enoyl-CoA <=> (S)-3-Hydroxyoctanoyl-CoA. (S)-3-Hydroxyoctanoyl-CoA <=> trans-Oct-2-enoyl-CoA + H2O (R04746, EC 4.2.1.17). Catalysed by enoyl-CoA hydratase: SULB_0430.
Step 19: (S)-3-Hydroxyoctanoyl-CoA <=> 3-Oxooctanoyl-CoA. Reaction R04745. No gene is listed for this step.
Step 20: 3-Oxooctanoyl-CoA <=> Hexanoyl-CoA + Acetyl-CoA. Hexanoyl-CoA + Acetyl-CoA <=> CoA + 3-Oxooctanoyl-CoA (R04747, EC 2.3.1.16). Catalysed by acetyl-CoA acyltransferase: SULB_0301.
Step 21: Hexanoyl-CoA <=> trans-Hex-2-enoyl-CoA. Hexanoyl-CoA + FAD <=> trans-Hex-2-enoyl-CoA + FADH2 (R04751, EC 1.3.8.7). Catalysed by acyl-CoA dehydrogenase: SULB_0921.
Step 22: trans-Hex-2-enoyl-CoA <=> (S)-Hydroxyhexanoyl-CoA. (S)-Hydroxyhexanoyl-CoA <=> trans-Hex-2-enoyl-CoA + H2O (R04749, EC 4.2.1.17). Catalysed by enoyl-CoA hydratase: SULB_0430.
Step 23: (S)-Hydroxyhexanoyl-CoA <=> 3-Oxohexanoyl-CoA. Reaction R04748. No gene is listed for this step.
Step 24: 3-Oxohexanoyl-CoA <=> Butanoyl-CoA + Acetyl-CoA. Acetyl-CoA + Butanoyl-CoA <=> CoA + 3-Oxohexanoyl-CoA (R01177, EC 2.3.1.16, 2.3.1.9). Catalysed by acetyl-CoA C-acetyltransferase: SULB_0181, SULB_0431, SULB_0501, SULB_0670, SULB_1636, SULB_2803, SULB_2804; acetyl-CoA acyltransferase: SULB_0301.
Step 25: Butanoyl-CoA <=> Crotonoyl-CoA. Butanoyl-CoA + FAD <=> FADH2 + Crotonoyl-CoA (R01175, EC 1.3.8.7). Catalysed by acyl-CoA dehydrogenase: SULB_0921.
Step 26: Crotonoyl-CoA <=> (S)-3-Hydroxybutanoyl-CoA. Reaction R03026 (SULB_0430, SULB_0316, SULB_0668), as in step 14 of module M00375.
Step 27: (S)-3-Hydroxybutanoyl-CoA <=> Acetoacetyl-CoA. Reaction R01975 (SULB_0316, SULB_0668), as in step 15 of module M00375.
Step 28: Acetoacetyl-CoA <=> Acetyl-CoA. Reaction R00238 (SULB_0181, SULB_0431, SULB_0501, SULB_0670, SULB_1636, SULB_2803, SULB_2804, SULB_0301), as in step 16 of module M00375.

Dicarboxylate-hydroxybutyrate cycle (module M00374, partly present)
Step 1: Acetyl-CoA <=> Pyruvate. Reaction R01196 (SULB_0561, SULB_2870, SULB_0560, SULB_2206, SULB_2871, SULB_0562, SULB_2208, SULB_2869, SULB_0563, SULB_2209, SULB_0625, SULB_0626), as in the alternative to steps 1-3 of module M00307.
Step 2: Pyruvate <=> Phosphoenolpyruvate. ATP + Pyruvate + H2O <=> AMP + Phosphoenolpyruvate + Orthophosphate (R00199, EC 2.7.9.2). Catalysed by pyruvate, water dikinase: ppsA (SULB_1899).
Step 3: Phosphoenolpyruvate <=> Oxaloacetate. Orthophosphate + Oxaloacetate <=> H2O + Phosphoenolpyruvate + CO2 (R00345, EC 4.1.1.31). Catalysed by phosphoenolpyruvate carboxylase: SULB_0071.
Step 4: Oxaloacetate <=> (S)-Malate. Reaction R00342 (SULB_0391), as in step 10 of module M00009.
Step 5: (S)-Malate <=> Fumarate. Reaction R01082 (SULB_2086), as in step 9 of module M00009.
Step 6: Fumarate <=> Succinate. Reaction R02164 (SULB_0163, SULB_0164, SULB_0165, SULB_0166), as in step 8 of module M00009.
Step 7: Succinate <=> Succinyl-CoA. Reaction R00405 (sucD, SULB_0286), as in step 7 of module M00009.
Step 8: Succinyl-CoA <=> Succinate semialdehyde. Reaction R09280 (asd), as in step 10 of module M00375.
Step 9: Succinate semialdehyde <=> 4-Hydroxybutanoic acid. Reaction R09281 (SULB_1498), as in step 11 of module M00375.
Step 10: 4-Hydroxybutanoic acid <=> 4-Hydroxybutyryl-CoA. Reaction R09279 (SULB_2451), as in step 12 of module M00375.
Step 11: 4-Hydroxybutyryl-CoA <=> Crotonoyl-CoA. Reaction R10782 (SULB_0307, SULB_0543), as in step 13 of module M00375.
Step 12: Crotonoyl-CoA <=> (S)-3-Hydroxybutanoyl-CoA. Reaction R03026 (SULB_0430, SULB_0316, SULB_0668), as in step 14 of module M00375.
Step 13: (S)-3-Hydroxybutanoyl-CoA <=> Acetoacetyl-CoA. Reaction R01975 (SULB_0316, SULB_0668), as in step 15 of module M00375.
Step 14: Acetoacetyl-CoA <=> Acetyl-CoA. Reaction R00238 (SULB_0181, SULB_0431, SULB_0501, SULB_0670, SULB_1636, SULB_2803, SULB_2804, SULB_0301), as in step 16 of module M00375.

Cobalamin biosynthesis, anaerobic, uroporphyrinogen III => sirohydrochlorin => cobyrinate a,c-diamide (module M00924, partly present)
Step 1: Uroporphyrinogen III <=> Precorrin 2. 2 S-Adenosyl-L-methionine + Uroporphyrinogen III <=> 2 S-Adenosyl-L-homocysteine + Precorrin 2 (R03194, EC 2.1.1.107). Catalysed by uroporphyrin-III C-methyltransferase: cobA (SULB_0232), cobA (SULB_0699).
Step 2: Precorrin 2 <=> Sirohydrochlorin. Precorrin 2 + NAD+ <=> Sirohydrochlorin + NADH + H+ (R03947, EC 1.3.1.76). Catalysed by precorrin-2 dehydrogenase: SULB_1196.
Step 3: Sirohydrochlorin <=> Cobalt-sirohydrochlorin. Sirohydrochlorin + Cobalt ion <=> Cobalt-sirohydrochlorin + 2 H+ (R05807, EC 4.99.1.3). Catalysed by sirohydrochlorin cobaltochelatase: SULB_1434.
Step 4: Cobalt-sirohydrochlorin <=> Cobalt-factor III. Cobalt-sirohydrochlorin + S-Adenosyl-L-methionine <=> Cobalt-factor III + S-Adenosyl-L-homocysteine (R05808, EC 2.1.1.151). Catalysed by precorrin-2/cobalt-factor-2 C20-methyltransferase: SULB_0112.
Step 5: Cobalt-factor III <=> Cobalt-precorrin 4. S-Adenosyl-L-methionine + Cobalt-factor III + Reduced acceptor <=> S-Adenosyl-L-homocysteine + Cobalt-precorrin 4 + Acceptor (R11580, EC 2.1.1.272). Catalysed by precorrin-3B C17-methyltransferase / cobalt-factor III methyltransferase: SULB_0115.
Step 6: Cobalt-precorrin 4 <=> Cobalt-precorrin 5A. Cobalt-precorrin 4 + S-Adenosyl-L-methionine <=> Cobalt-precorrin 5A + S-Adenosyl-L-homocysteine (R05810, EC 2.1.1.271). Catalysed by precorrin-4/cobalt-precorrin-4 C11-methyltransferase: cobM (SULB_0111).
Step 7: Cobalt-precorrin 5A <=> Cobalt-precorrin 5B. Cobalt-precorrin 5A + H2O <=> Cobalt-precorrin 5B + Acetaldehyde (R07772, EC 3.7.1.12). Catalysed by cobalt-precorrin 5A hydrolase: cbiG (SULB_0110), SULB_1143.
Step 8: Cobalt-precorrin 5B <=> Cobalt-precorrin 6. Cobalt-precorrin 5B + S-Adenosyl-L-methionine <=> Cobalt-precorrin 6 + S-Adenosyl-L-homocysteine (R07773, EC 2.1.1.195). Catalysed by cobalt-precorrin-5B (C1)-methyltransferase: SULB_0114.
Step 9: Cobalt-precorrin 6 <=> Cobalt-dihydro-precorrin 6. Reaction R05812. No gene is listed for this step.
Step 10: Cobalt-dihydro-precorrin 6 <=> Cobalt-precorrin 7. Cobalt-dihydro-precorrin 6 + S-Adenosyl-L-methionine <=> Cobalt-precorrin 7 + S-Adenosyl-L-homocysteine + CO2 (R07774, EC 2.1.1.196). Catalysed by cobalt-precorrin-6B (C15)-methyltransferase: cbiT (SULB_0113).
Step 11: Cobalt-precorrin 7 <=> Cobalt-precorrin 8. Cobalt-precorrin 7 + S-Adenosyl-L-methionine <=> Cobalt-precorrin 8 + S-Adenosyl-L-homocysteine (R07775, EC 2.1.1.289). Catalysed by cobalt-precorrin-7 (C5)-methyltransferase: SULB_0109.
Step 12: Cobalt-precorrin 8 <=> Cobyrinate (R05814, EC 5.4.99.60). Catalysed by precorrin-8X/cobalt-precorrin-8 methylmutase: SULB_0116.
Step 13: Cobyrinate <=> Cob(II)yrinate a,c diamide. Cobyrinate + 2 L-Glutamine + 2 ATP + 2 H2O <=> Cob(II)yrinate a,c diamide + 2 L-Glutamate + 2 ADP + 2 Orthophosphate (R05815, EC 6.3.5.11). Catalysed by cobyrinic acid a,c-diamide synthase: SULB_1429.

De novo purine biosynthesis, PRPP + glutamine => IMP (module M00048, partly present)
Step 1: 5-Phospho-alpha-D-ribose 1-diphosphate + L-Glutamine <=> 5-Phosphoribosylamine. 5-Phosphoribosylamine + Diphosphate + L-Glutamate <=> L-Glutamine + 5-Phospho-alpha-D-ribose 1-diphosphate + H2O (R01072, EC 2.4.2.14). Catalysed by amidophosphoribosyltransferase: purF (SULB_1723), SULB_1724.
Step 2: 5-Phosphoribosylamine <=> 5'-Phosphoribosylglycinamide. ATP + 5-Phosphoribosylamine + Glycine <=> ADP + Orthophosphate + 5'-Phosphoribosylglycinamide (R04144, EC 6.3.4.13). Catalysed by phosphoribosylamine---glycine ligase: SULB_1725.
Step 3: 5'-Phosphoribosylglycinamide <=> 5'-Phosphoribosyl-N-formylglycinamide. Formate + ATP + 5'-Phosphoribosylglycinamide <=> ADP + Orthophosphate + 5'-Phosphoribosyl-N-formylglycinamide (R06974, EC 6.3.1.21). Catalysed by phosphoribosylglycinamide formyltransferase 2: SULB_1045.
Step 4: 5'-Phosphoribosyl-N-formylglycinamide <=> 2-(Formamido)-N1-(5'-phosphoribosyl)acetamidine. ATP + 5'-Phosphoribosyl-N-formylglycinamide + L-Glutamine + H2O <=> ADP + Orthophosphate + 2-(Formamido)-N1-(5'-phosphoribosyl)acetamidine + L-Glutamate (R04463, EC 6.3.5.3). Catalysed by phosphoribosylformylglycinamidine synthase subunit PurS: purS (SULB_1720); phosphoribosylformylglycinamidine synthase subunit PurQ / glutaminase: purQ (SULB_1721); phosphoribosylformylglycinamidine synthase subunit PurL: purL (SULB_1722).
Step 5: 2-(Formamido)-N1-(5'-phosphoribosyl)acetamidine <=> Aminoimidazole ribotide. ATP + 2-(Formamido)-N1-(5'-phosphoribosyl)acetamidine <=> ADP + Orthophosphate + Aminoimidazole ribotide (R04208, EC 6.3.3.1). Catalysed by phosphoribosylformylglycinamidine cyclo-ligase: SULB_1726.
Step 6: Aminoimidazole ribotide <=> 5-Carboxyamino-1-(5-phospho-D-ribosyl)imidazole. ATP + Aminoimidazole ribotide + HCO3- <=> ADP + Orthophosphate + 5-Carboxyamino-1-(5-phospho-D-ribosyl)imidazole (R07404, EC 6.3.4.18). Catalysed by 5-(carboxyamino)imidazole ribonucleotide synthase: purK (SULB_2073).
Step 7: 5-Carboxyamino-1-(5-phospho-D-ribosyl)imidazole <=> 1-(5-Phospho-D-ribosyl)-5-amino-4-imidazolecarboxylate (R07405, EC 5.4.99.18). Catalysed by 5-(carboxyamino)imidazole ribonucleotide mutase: purE (SULB_2072).
Step 8: 1-(5-Phospho-D-ribosyl)-5-amino-4-imidazolecarboxylate <=> 1-(5'-Phosphoribosyl)-5-amino-4-(N-succinocarboxamide)-imidazole. ATP + 1-(5-Phospho-D-ribosyl)-5-amino-4-imidazolecarboxylate + L-Aspartate <=> ADP + Orthophosphate + 1-(5'-Phosphoribosyl)-5-amino-4-(N-succinocarboxamide)-imidazole (R04591, EC 6.3.2.6). Catalysed by phosphoribosylaminoimidazole-succinocarboxamide synthase: SULB_1719.
Step 9: 1-(5'-Phosphoribosyl)-5-amino-4-(N-succinocarboxamide)-imidazole <=> 1-(5'-Phosphoribosyl)-5-amino-4-imidazolecarboxamide. 1-(5'-Phosphoribosyl)-5-amino-4-(N-succinocarboxamide)-imidazole <=> Fumarate + 1-(5'-Phosphoribosyl)-5-amino-4-imidazolecarboxamide (R04559, EC 4.3.2.2). Catalysed by adenylosuccinate lyase: SULB_1258.
Step 10: 1-(5'-Phosphoribosyl)-5-amino-4-imidazolecarboxamide <=> 1-(5'-Phosphoribosyl)-5-formamido-4-imidazolecarboxamide. Formate + ATP + 1-(5'-Phosphoribosyl)-5-amino-4-imidazolecarboxamide <=> ADP + Orthophosphate + 1-(5'-Phosphoribosyl)-5-formamido-4-imidazolecarboxamide (R06975, EC 6.3.4.23). Catalysed by 5-formaminoimidazole-4-carboxamide-1-(beta)-D-ribofuranosyl 5'-monophosphate synthetase: SULB_1259, SULB_1260.
Step 11: 1-(5'-Phosphoribosyl)-5-formamido-4-imidazolecarboxamide <=> IMP. Reaction R01127. No gene is listed for this step.

Valine/isoleucine biosynthesis, pyruvate => valine / 2-oxobutanoate => isoleucine (module M00019, partly present)
Step 1: Pyruvate <=> (S)-2-Acetolactate. (S)-2-Acetolactate + CO2 <=> 2 Pyruvate (R00226, EC 2.2.1.6). Catalysed by acetolactate synthase I/II/III large subunit: SULB_0982, SULB_1672.
Step 2: (S)-2-Acetolactate <=> 3-Hydroxy-3-methyl-2-oxobutanoic acid (R05071, EC 1.1.1.86). Catalysed by ketol-acid reductoisomerase: ilvC (SULB_1670), ilvC (SULB_2769).
Step 3: 3-Hydroxy-3-methyl-2-oxobutanoic acid => (R)-2,3-Dihydroxy-3-methylbutanoate. (R)-2,3-Dihydroxy-3-methylbutanoate + NADP+ <=> 3-Hydroxy-3-methyl-2-oxobutanoic acid + NADPH + H+ (R04440, EC 1.1.1.86). Catalysed by ketol-acid reductoisomerase: ilvC.
* Alternative to steps 2-3: (S)-2-Acetolactate => (R)-2,3-Dihydroxy-3-methylbutanoate. (R)-2,3-Dihydroxy-3-methylbutanoate + NADP+ <=> (S)-2-Acetolactate + NADPH + H+ (R04439, EC 1.1.1.86). Catalysed by ketol-acid reductoisomerase: ilvC.
Step 4: (R)-2,3-Dihydroxy-3-methylbutanoate <=> 3-Methyl-2-oxobutanoic acid. (R)-2,3-Dihydroxy-3-methylbutanoate <=> 3-Methyl-2-oxobutanoic acid + H2O (R04441, EC 4.2.1.9). Catalysed by dihydroxy-acid dehydratase: ilvD (SULB_0886).
Step 5: 3-Methyl-2-oxobutanoic acid <=> L-Valine. Reaction R01214. No gene is listed for this step.
Step 6: New starting compound: 2-Oxobutanoate <=> (S)-2-Aceto-2-hydroxybutanoate. Pyruvate + 2-Oxobutanoate <=> (S)-2-Aceto-2-hydroxybutanoate + CO2 (R08648, EC 2.2.1.6). Catalysed by acetolactate synthase I/II/III large subunit: SULB_0982, SULB_1672.
Step 7: (S)-2-Aceto-2-hydroxybutanoate <=> (R)-3-Hydroxy-3-methyl-2-oxopentanoate (R05069, EC 1.1.1.86). Catalysed by ketol-acid reductoisomerase: ilvC.
Step 8: (R)-3-Hydroxy-3-methyl-2-oxopentanoate => (R)-2,3-Dihydroxy-3-methylpentanoate. (R)-2,3-Dihydroxy-3-methylpentanoate + NADP+ <=> (R)-3-Hydroxy-3-methyl-2-oxopentanoate + NADPH + H+ (R05068, EC 1.1.1.86). Catalysed by ketol-acid reductoisomerase: ilvC.
Step 9: (R)-2,3-Dihydroxy-3-methylpentanoate <=> (S)-3-Methyl-2-oxopentanoic acid. (R)-2,3-Dihydroxy-3-methylpentanoate <=> (S)-3-Methyl-2-oxopentanoic acid + H2O (R05070, EC 4.2.1.9). Catalysed by dihydroxy-acid dehydratase: ilvD.
Step 10: (S)-3-Methyl-2-oxopentanoic acid <=> L-Isoleucine. Reaction R02199. No gene is listed for this step.

Histidine biosynthesis, PRPP => histidine (module M00026, partly present)
Step 1: 5-Phospho-alpha-D-ribose 1-diphosphate <=> 1-(5-Phospho-D-ribosyl)-ATP. 1-(5-Phospho-D-ribosyl)-ATP + Diphosphate <=> ATP + 5-Phospho-alpha-D-ribose 1-diphosphate (R01071, EC 2.4.2.17). Catalysed by ATP phosphoribosyltransferase: SULB_1686.
Step 2: 1-(5-Phospho-D-ribosyl)-ATP <=> Phosphoribosyl-AMP. 1-(5-Phospho-D-ribosyl)-ATP + H2O <=> Phosphoribosyl-AMP + Diphosphate (R04035, EC 3.6.1.31). Catalysed by phosphoribosyl-ATP pyrophosphohydrolase: hisE (SULB_1691).
Step 3: Phosphoribosyl-AMP <=> 5-(5-Phospho-D-ribosylaminoformimino)-1-(5-phosphoribosyl)-imidazole-4-carboxamide. Phosphoribosyl-AMP + H2O <=> 5-(5-Phospho-D-ribosylaminoformimino)-1-(5-phosphoribosyl)-imidazole-4-carboxamide (R04037, EC 3.5.4.19). Catalysed by phosphoribosyl-AMP cyclohydrolase: hisI (SULB_1693).
Step 4: 5-(5-Phospho-D-ribosylaminoformimino)-1-(5-phosphoribosyl)-imidazole-4-carboxamide <=> N-(5'-Phospho-D-1'-ribulosylformimino)-5-amino-1-(5''-phospho-D-ribosyl)-4-imidazolecarboxamide (R04640, EC 5.3.1.16). Catalysed by phosphoribosylformimino-5-aminoimidazole carboxamide ribotide isomerase: SULB_1687.
Step 5: N-(5'-Phospho-D-1'-ribulosylformimino)-5-amino-1-(5''-phospho-D-ribosyl)-4-imidazolecarboxamide <=> D-erythro-1-(Imidazol-4-yl)glycerol 3-phosphate. N-(5'-Phospho-D-1'-ribulosylformimino)-5-amino-1-(5''-phospho-D-ribosyl)-4-imidazolecarboxamide + L-Glutamine <=> D-erythro-1-(Imidazol-4-yl)glycerol 3-phosphate + 1-(5'-Phosphoribosyl)-5-amino-4-imidazolecarboxamide + L-Glutamate (R04558, EC 4.3.2.10). Catalysed by imidazole glycerol-phosphate synthase subunit HisF: hisF (SULB_1689); imidazole glycerol-phosphate synthase subunit HisH: hisH (SULB_1692).
Step 6: D-erythro-1-(Imidazol-4-yl)glycerol 3-phosphate <=> 3-(Imidazol-4-yl)-2-oxopropyl phosphate. D-erythro-1-(Imidazol-4-yl)glycerol 3-phosphate <=> 3-(Imidazol-4-yl)-2-oxopropyl phosphate + H2O (R03457, EC 4.2.1.19). Catalysed by imidazoleglycerol-phosphate dehydratase: hisBd (SULB_1688).
Step 7: 3-(Imidazol-4-yl)-2-oxopropyl phosphate <=> L-Histidinol phosphate. L-Histidinol phosphate + 2-Oxoglutarate <=> 3-(Imidazol-4-yl)-2-oxopropyl phosphate + L-Glutamate (R03243, EC 2.6.1.9). Catalysed by histidinol-phosphate aminotransferase: SULB_1472, hisC (SULB_1685).
Step 8: L-Histidinol phosphate <=> L-Histidinol. Reaction R03013. No gene is listed for this step.
Step 9: L-Histidinol <=> L-Histidinal. L-Histidinol + NAD+ <=> L-Histidinal + NADH + H+ (R03012, EC 1.1.1.23). Catalysed by histidinol dehydrogenase: hisD (SULB_1690).
Step 10: L-Histidinal <=> L-Histidine. L-Histidinal + H2O + NAD+ <=> L-Histidine + NADH + H+ (R01163, EC 1.1.1.23). Catalysed by histidinol dehydrogenase: hisD.

Glycolysis (Embden-Meyerhof pathway), glucose => pyruvate (module M00001, partly present)
Step 1: alpha-D-Glucose <=> alpha-D-Glucose 6-phosphate. Reaction R01786 or R02189 or R09085. No gene is listed for this step.
Step 2: alpha-D-Glucose 6-phosphate <=> D-Fructose 6-phosphate (R13199, EC 5.3.1.9). Catalysed by glucose/mannose-6-phosphate isomerase: SULB_0095.
Step 3: D-Fructose 6-phosphate <=> D-Fructose 1,6-bisphosphate. Reaction R00756 or R05805. No gene is listed for this step.
